AGORA2 Escherichia coli MS 116 1: Galactose metabolism
Organism: Escherichia coli MS 116 1
14 reactions and 24 genes.

1. galactose-6-phosphate isomerase, EC 5.3.1.26
   6-Phospho-D-galactose ⇌ D-Tagatose 6-phosphate  (cytosol)
   Genes: HMPREF9541_RS08295 or WP_000151748.1
   MetaNetX MNXR55526

2. Galactitol-1-phosphate dehydrogenase, EC 1.1.1.251
   Galactitol 1-phosphate + NAD+ ⇌ H+ + NADH + D-Tagatose 6-phosphate  (cytosol)
   Genes: (WP_000844219.1 or HMPREF9541_RS16470) or (WP_000844219.1 or HMPREF9541_RS16470)
   MetaNetX MNXR2713

3. galactonate dehydratase, EC 4.2.1.6
   D-Galactonate → 2-Dehydro-3-deoxy-D-galactonate + H2O  (cytosol)
   Genes: HMPREF9541_RS17435 or HMPREF9541_RS17435
   MetaNetX MNXR2500

4. 2-dehydro-3-deoxygalactonokinase, EC 2.7.1.58
   2-Dehydro-3-deoxy-D-galactonate + ATP → 2-Dehydro-3-deoxy-D-galactonate 6-phosphate + ADP + H+  (cytosol)
   Genes: WP_000127091.1 or HMPREF9541_RS17445
   MetaNetX MNXR33792

5. 2-dehydro-3-deoxy-6-phosphogalactonate aldolase, EC 4.1.2.21
   2-Dehydro-3-deoxy-D-galactonate 6-phosphate ⇌ Glyceraldehyde 3-phosphate + Pyruvate  (cytosol)
   Genes: HMPREF9541_RS17440 or HMPREF9541_RS05130
   MetaNetX MNXR55208

6. Tagatose-bisphosphate aldolase, EC 4.1.2.40
   D-Tagatose 1,6-biphosphate ⇌ Dihydroxyacetone phosphate + Glyceraldehyde 3-phosphate  (cytosol)
   Genes: HMPREF9541_RS17815 or HMPREF9541_RS17590
   MetaNetX MNXR51075

7. galactitol-1-phosphate:NAD+ oxidoreductase
   Galactitol 1-phosphate + NAD+ ⇌ L-Tagatose 6-phosphate + NADH  (cytosol)
   Genes: WP_000844219.1 or HMPREF9541_RS16470

8. 3-Ketolactose galactohydrolase
   3-Ketolactose + H2O ⇌ 3-Keto-beta-D-galactose + beta D-glucose  (cytosol)
   Genes: HMPREF9541_RS15725

9. b-galactosidase, EC 3.2.1.23
   H2O + Lactose → D-Galactose + D-glucose  (cytosol)
   Genes: HMPREF9541_RS15725 or HMPREF9541_RS15725
   MetaNetX MNXR93705

10. Galactokinase, EC 2.7.1.6
   ATP + D-Galactose → ADP + D-galactopyranose 1-phosphate + H+  (cytosol)
   Genes: WP_000053415.1 or HMPREF9541_RS18930
   MetaNetX MNXR32659

11. Galactose-1-Phosphate Uridylyltransferase, EC 2.7.7.10, 2.7.7.64
   D-galactopyranose 1-phosphate + H+ + UTP ⇌ Diphosphate + UDP-D-galactose(2-)  (cytosol)
   Genes: HMPREF9541_RS18935 or WP_000191497.1
   Rhea 14212; KEGG R00502; MetaNetX MNXR100014

12. UDPglucose 4-Epimerase, EC 5.1.3.2
   UDPglucose ⇌ UDP-D-galactose(2-)  (cytosol)
   Genes: HMPREF9541_RS10270 or WP_001265438.1 or HMPREF9541_RS18940
   KEGG R00291; MetaNetX MNXR105057

13. UDPglucose-Hexose-1-Phosphate Uridylyltransferase, EC 2.7.7.12
   D-galactopyranose 1-phosphate + UDPglucose ⇌ D-Glucose 1-phosphate + UDP-D-galactose(2-)  (cytosol)
   KEGG R00955; MetaNetX MNXR105090

14. UTP-Glucose-1-Phosphate Uridylyltransferase, EC 2.7.7.9
   D-Glucose 1-phosphate + H+ + UTP ⇌ Diphosphate + UDPglucose  (cytosol)
   Genes: HMPREF9541_RS10275 or WP_000718995.1 or HMPREF9541_RS00095 or HMPREF9541_RS16585 or WP_001055539.1
   MetaNetX MNXR69105

Genes: WP_000127091.1, HMPREF9541_RS17445, HMPREF9541_RS17440, HMPREF9541_RS05130, HMPREF9541_RS08295, WP_000151748.1, HMPREF9541_RS17435, WP_000053415.1, HMPREF9541_RS18930, HMPREF9541_RS18935, WP_000191497.1, HMPREF9541_RS10275, WP_000718995.1, HMPREF9541_RS00095, HMPREF9541_RS16585, WP_001055539.1, WP_000844219.1, HMPREF9541_RS16470, HMPREF9541_RS15725, HMPREF9541_RS17815, HMPREF9541_RS17590, HMPREF9541_RS10270, WP_001265438.1, HMPREF9541_RS18940